Pathway: Nucleotide metabolism - Mycolicibacter hiberniae
KEGG pathway mhib01232
Organism: Mycolicibacter hiberniae (Prokaryotes > Bacteria > Actinomycetota > Mycolicibacter)
Projected from a reference pathway through KEGG orthologs, so not all of it need apply to this organism.
Class: Pathway map

[Deoxyribonucleotide biosynthesis, ADP/GDP/CDP/UDP => dATP/dGTP/dCTP/dUTP (module M00053, complete in this genome)]
1) ADP => dADP. dADP + Thioredoxin disulfide + H2O <=> Thioredoxin + ADP (R02017, EC 1.17.4.1). Catalysed by ribonucleoside-diphosphate reductase alpha chain: MHIB_22260; ribonucleoside-diphosphate reductase beta chain: nrdF2 (MHIB_22150).
2) dADP <=> dATP. ATP + dADP <=> ADP + dATP (R01137, EC 2.7.4.6). Catalysed by nucleoside-diphosphate kinase: ndk (MHIB_09170).
3) New starting compound: GDP => dGDP. dGDP + Thioredoxin disulfide + H2O <=> GDP + Thioredoxin (R02019, EC 1.17.4.1). Catalysed by ribonucleoside-diphosphate reductase alpha chain: MHIB_22260; ribonucleoside-diphosphate reductase beta chain: nrdF2.
4) dGDP <=> dGTP. ATP + dGDP <=> ADP + dGTP (R01857, EC 2.7.4.6). Catalysed by nucleoside-diphosphate kinase: ndk.
5) New starting compound: CDP => dCDP. dCDP + Thioredoxin disulfide + H2O <=> Thioredoxin + CDP (R02024, EC 1.17.4.1). Catalysed by ribonucleoside-diphosphate reductase alpha chain: MHIB_22260; ribonucleoside-diphosphate reductase beta chain: nrdF2.
6) dCDP <=> dCTP. ATP + dCDP <=> ADP + dCTP (R02326, EC 2.7.4.6). Catalysed by nucleoside-diphosphate kinase: ndk.
7) New starting compound: UDP <=> dUDP. dUDP + Thioredoxin disulfide + H2O <=> Thioredoxin + UDP (R02018, EC 1.17.4.1). Catalysed by ribonucleoside-diphosphate reductase alpha chain: MHIB_22260; ribonucleoside-diphosphate reductase beta chain: nrdF2.
8) dUDP <=> dUTP. ATP + dUDP <=> ADP + dUTP (R02331, EC 2.7.4.6). Catalysed by nucleoside-diphosphate kinase: ndk.

[Pyrimidine deoxyribonucleotide biosynthesis, UDP => dTTP (module M00938, complete in this genome)]
1) UDP <=> dUDP. Reaction R02018 (MHIB_22260, nrdF2), as in step 7 of module M00053.
2) dUDP <=> dUTP. Reaction R02331 (ndk), as in step 8 of module M00053.
3) dUTP => dUMP. dUTP + H2O <=> dUMP + Diphosphate (R02100, EC 3.6.1.23). Catalysed by dUTP diphosphatase: dut (MHIB_18890).
4) dUMP => dTMP. dUMP + 5,10-Methylenetetrahydrofolate <=> Dihydrofolate + dTMP (R02101, EC 2.1.1.45). Catalysed by thymidylate synthase: thyA (MHIB_19550). Alternatively: 5,10-Methylenetetrahydrofolate + dUMP + NADPH + H+ <=> Tetrahydrofolate + dTMP + NADP+ (R06613, EC 2.1.1.148). Catalysed by thymidylate synthase (FAD): thyX (MHIB_19500).
5) dTMP => dTDP. ATP + dTMP <=> ADP + dTDP (R02094, EC 2.7.4.9). Catalysed by dTMP kinase: tmk (MHIB_24400).
6) dTDP <=> dTTP. ATP + dTDP <=> ADP + dTTP (R02093, EC 2.7.4.6). Catalysed by nucleoside-diphosphate kinase: ndk.

[Guanine ribonucleotide biosynthesis, IMP => GDP,GTP (module M00050, complete in this genome)]
1) IMP => Xanthosine 5'-phosphate. IMP + NAD+ + H2O <=> Xanthosine 5'-phosphate + NADH + H+ (R01130, EC 1.1.1.205). Catalysed by IMP dehydrogenase: MHIB_26340, guaB (MHIB_26350).
2) Xanthosine 5'-phosphate => GMP. ATP + Xanthosine 5'-phosphate + Ammonia <=> AMP + Diphosphate + GMP (R01230, EC 6.3.5.2). Catalysed by GMP synthase (glutamine-hydrolysing): guaA (MHIB_26300). Alternatively: ATP + Xanthosine 5'-phosphate + L-Glutamine + H2O <=> AMP + Diphosphate + GMP + L-Glutamate (R01231, EC 6.3.5.2). Catalysed by GMP synthase (glutamine-hydrolysing): guaA.
3) GMP <=> GDP. ATP + GMP <=> ADP + GDP (R00332, EC 2.7.4.8). Catalysed by guanylate kinase: gmk (MHIB_17600).
4) GDP <=> GTP. ATP + GDP <=> ADP + GTP (R00330, EC 2.7.4.6). Catalysed by nucleoside-diphosphate kinase: ndk.

[Pyrimidine ribonucleotide biosynthesis, UMP => UDP/UTP,CDP/CTP (module M00052, complete in this genome)]
1) UMP <=> UDP. ATP + UMP <=> ADP + UDP (R00158, EC 2.7.4.22). Catalysed by uridylate kinase: pyrH (MHIB_20410).
2) UDP <=> UTP. ATP + UDP <=> ADP + UTP (R00156, EC 2.7.4.6). Catalysed by nucleoside-diphosphate kinase: ndk.
3) UTP => CTP. ATP + UTP + Ammonia <=> ADP + Orthophosphate + CTP (R00571, EC 6.3.4.2). Catalysed by CTP synthase: pyrG (MHIB_13070). Alternatively: ATP + UTP + L-Glutamine + H2O <=> ADP + Orthophosphate + CTP + L-Glutamate (R00573, EC 6.3.4.2). Catalysed by CTP synthase: pyrG.
4) CTP <=> CDP. ATP + CDP <=> ADP + CTP (R00570, EC 2.7.4.6). Catalysed by nucleoside-diphosphate kinase: ndk.

[Adenine ribonucleotide biosynthesis, IMP => ADP,ATP (module M00049, complete in this genome)]
1) IMP => N6-(1,2-Dicarboxyethyl)-AMP. GTP + IMP + L-Aspartate <=> GDP + Orthophosphate + N6-(1,2-Dicarboxyethyl)-AMP (R01135, EC 6.3.4.4). Catalysed by adenylosuccinate synthase: purA (MHIB_38910).
2) N6-(1,2-Dicarboxyethyl)-AMP => AMP. N6-(1,2-Dicarboxyethyl)-AMP <=> Fumarate + AMP (R01083, EC 4.3.2.2). Catalysed by adenylosuccinate lyase: purB (MHIB_29840).
3) AMP <=> ADP. ATP + AMP <=> 2 ADP (R00127, EC 2.7.4.3). Catalysed by adenylate kinase: adk (MHIB_27410).
4) ADP <=> ATP. ATP + NDP <=> ADP + Nucleoside triphosphate (R00331, EC 2.7.4.6). Catalysed by nucleoside-diphosphate kinase: ndk.

[Further reactions]
* Adenosine => Inosine. Adenosine + H2O <=> Inosine + Ammonia (R01560, EC 3.5.4.4). Catalysed by adenosine deaminase: add (MHIB_25560); purine-nucleoside/S-methyl-5'-thioadenosine phosphorylase / adenosine deaminase: MHIB_11930.
* Inosine <=> Hypoxanthine. Inosine + Orthophosphate <=> Hypoxanthine + alpha-D-Ribose 1-phosphate (R01863, EC 2.4.2.1). Catalysed by purine-nucleoside phosphorylase: punA (MHIB_25470); purine-nucleoside/S-methyl-5'-thioadenosine phosphorylase / adenosine deaminase: MHIB_11930.
* Guanosine <=> Guanine. Guanosine + Orthophosphate <=> Guanine + alpha-D-Ribose 1-phosphate (R02147, EC 2.4.2.1). Catalysed by purine-nucleoside phosphorylase: punA; purine-nucleoside/S-methyl-5'-thioadenosine phosphorylase / adenosine deaminase: MHIB_11930.
* Adenine <=> AMP. AMP + Diphosphate <=> Adenine + 5-Phospho-alpha-D-ribose 1-diphosphate (R00190, EC 2.4.2.7). Catalysed by adenine phosphoribosyltransferase: apt (MHIB_18140).
* Hypoxanthine => IMP. IMP + Diphosphate <=> Hypoxanthine + 5-Phospho-alpha-D-ribose 1-diphosphate (R01132, EC 2.4.2.8). Catalysed by hypoxanthine phosphoribosyltransferase: hpt (MHIB_31690).
* GMP => IMP. IMP + Ammonia + NADP+ <=> GMP + NADPH + H+ (R01134, EC 1.7.1.7). Catalysed by GMP reductase: MHIB_14120.
* dGTP => Deoxyguanosine. dGTP + H2O <=> Deoxyguanosine + Triphosphate (R01856, EC 3.1.5.1). Catalysed by dGTPase: dgt (MHIB_10230).
* Deoxyguanosine <=> Guanine. Deoxyguanosine + Orthophosphate <=> Guanine + 2-Deoxy-D-ribose 1-phosphate (R01969, EC 2.4.2.1). Catalysed by purine-nucleoside phosphorylase: punA.
* Guanine => GMP. GMP + Diphosphate <=> Guanine + 5-Phospho-alpha-D-ribose 1-diphosphate (R01229, EC 2.4.2.8). Catalysed by hypoxanthine phosphoribosyltransferase: hpt.
* dGMP <=> dGDP. ATP + dGMP <=> ADP + dGDP (R02090, EC 2.7.4.8). Catalysed by guanylate kinase: gmk.
* Uracil => UMP. UMP + Diphosphate <=> Uracil + 5-Phospho-alpha-D-ribose 1-diphosphate (R00966, EC 2.4.2.9). Catalysed by uracil phosphoribosyltransferase: upp (MHIB_25510); pyrimidine operon attenuation protein / uracil phosphoribosyltransferase: pyrR (MHIB_17680).
* CMP <=> CDP. ATP + CMP <=> ADP + CDP (R00512, EC 2.7.4.25). Catalysed by CMP/dCMP kinase: cmk (MHIB_13150).
* Cytidine => Uridine. Cytidine + H2O <=> Uridine + Ammonia (R01878, EC 3.5.4.5). Catalysed by cytidine deaminase: cdd (MHIB_25580).
* dUMP => dUDP. ATP + dUMP <=> ADP + dUDP (R02098, EC 2.7.4.9). Catalysed by dTMP kinase: tmk.
* dCMP <=> dCDP. ATP + dCMP <=> ADP + dCDP (R01665, EC 2.7.4.25). Catalysed by CMP/dCMP kinase: cmk.
* Deoxycytidine => Deoxyuridine. Deoxycytidine + H2O <=> Deoxyuridine + Ammonia (R02485, EC 3.5.4.5). Catalysed by cytidine deaminase: cdd.
* dCTP => dUTP. dCTP + H2O <=> dUTP + Ammonia (R02325, EC 3.5.4.13). Catalysed by dCTP deaminase: dcd (MHIB_38440).
* Thymidine <=> Thymine. Thymidine + Orthophosphate <=> Thymine + 2-Deoxy-D-ribose 1-phosphate (R01570, EC 2.4.2.4). Catalysed by thymidine phosphorylase: deoA (MHIB_25570).
* dTTP => dTMP. dTTP + H2O <=> dTMP + Diphosphate (R11323, EC 3.6.1.9, 3.6.1.-). Catalysed by nucleoside triphosphate diphosphatase: mazG (MHIB_05180); nucleoside triphosphate pyrophosphatase: MHIB_24810.
* Inosine => Hypoxanthine. Inosine + H2O <=> Hypoxanthine + D-Ribose (R01770, EC 3.2.2.1). Catalysed by purine nucleosidase: iunH (MHIB_26240).
* Adenosine <=> AMP. ATP + Adenosine <=> ADP + AMP (R00185, EC 2.7.1.20). Catalysed by adenosine kinase: adoK (MHIB_11440).
* Adenosine => Adenine. Adenosine + H2O <=> Adenine + D-Ribose (R01245, EC 3.2.2.1). Catalysed by purine nucleosidase: iunH.
* Adenosine <=> Adenine. Adenosine + Orthophosphate <=> Adenine + alpha-D-Ribose 1-phosphate (R01561, EC 2.4.2.1). Catalysed by purine-nucleoside phosphorylase: punA; purine-nucleoside/S-methyl-5'-thioadenosine phosphorylase / adenosine deaminase: MHIB_11930.
* Xanthine => Xanthosine 5'-phosphate. Xanthosine 5'-phosphate + Diphosphate <=> Xanthine + 5-Phospho-alpha-D-ribose 1-diphosphate (R02142, EC 2.4.2.8). Catalysed by hypoxanthine phosphoribosyltransferase: hpt.
* Xanthosine => Xanthine. Xanthosine + H2O <=> Xanthine + D-Ribose (R02143, EC 3.2.2.1). Catalysed by purine nucleosidase: iunH.
* Xanthosine <=> Xanthine. Xanthosine + Orthophosphate <=> Xanthine + alpha-D-Ribose 1-phosphate (R02297, EC 2.4.2.1). Catalysed by purine-nucleoside phosphorylase: punA.
* ATP => AMP. ATP + H2O <=> AMP + Diphosphate (R00087, EC 3.6.1.9). Catalysed by nucleoside triphosphate diphosphatase: mazG.
* GTP => GMP. GTP + H2O <=> GMP + Diphosphate (R00426, EC 3.6.1.9). Catalysed by nucleoside triphosphate diphosphatase: mazG.
* UTP => UMP. UTP + H2O <=> UMP + Diphosphate (R00662, EC 3.6.1.9, 3.6.1.-). Catalysed by nucleoside triphosphate diphosphatase: mazG; nucleoside triphosphate pyrophosphatase: MHIB_24810.
* CTP => CMP. CTP + H2O <=> CMP + Diphosphate (R00515, EC 3.6.1.9, 3.6.1.-). Catalysed by nucleoside triphosphate diphosphatase: mazG; nucleoside triphosphate pyrophosphatase: MHIB_24810.
* Guanosine => Guanine. Guanosine + H2O <=> Guanine + D-Ribose (R01677, EC 3.2.2.1). Catalysed by purine nucleosidase: iunH.
* XTP => Xanthosine 5'-phosphate. XTP + H2O <=> Xanthosine 5'-phosphate + Diphosphate (R02720, EC 3.6.1.66). Catalysed by XTP/dITP diphosphohydrolase: rdgB (MHIB_08320).
* dIDP <=> dITP. ATP + dIDP <=> ADP + dITP (R03530, EC 2.7.4.6). Catalysed by nucleoside-diphosphate kinase: ndk.
* dITP => 2'-Deoxyinosine 5'-phosphate. dITP + H2O <=> 2'-Deoxyinosine 5'-phosphate + Diphosphate (R03531, EC 3.6.1.66). Catalysed by XTP/dITP diphosphohydrolase: rdgB.
* Deoxyinosine <=> Hypoxanthine. Deoxyinosine + Orthophosphate <=> Hypoxanthine + 2-Deoxy-D-ribose 1-phosphate (R02748, EC 2.4.2.1). Catalysed by purine-nucleoside phosphorylase: punA.
* IDP <=> ITP. ATP + IDP <=> ADP + ITP (R00722, EC 2.7.4.6). Catalysed by nucleoside-diphosphate kinase: ndk.
* dAMP <=> dADP. ATP + dAMP <=> ADP + dADP (R01547, EC 2.7.4.3). Catalysed by adenylate kinase: adk.
* Deoxyadenosine => Deoxyinosine. Deoxyadenosine + H2O <=> Deoxyinosine + Ammonia (R02556, EC 3.5.4.4). Catalysed by adenosine deaminase: add.
* Deoxyadenosine <=> Adenine. Deoxyadenosine + Orthophosphate <=> Adenine + 2-Deoxy-D-ribose 1-phosphate (R02557, EC 2.4.2.1). Catalysed by purine-nucleoside phosphorylase: punA.

[Modules complete in this genome]
* Adenine ribonucleotide biosynthesis, IMP => ADP,ATP (M00049)
* Guanine ribonucleotide biosynthesis, IMP => GDP,GTP (M00050)
* Pyrimidine ribonucleotide biosynthesis, UMP => UDP/UTP,CDP/CTP (M00052)
* Deoxyribonucleotide biosynthesis, ADP/GDP/CDP/UDP => dATP/dGTP/dCTP/dUTP (M00053)
* Pyrimidine deoxyribonucleotide biosynthesis, UDP => dTTP (M00938)
